Valine, leucine and isoleucine degradation in Fervidobacterium pennivorans DSM 9078
Subsystem of KBase model GCF_000235405.2, a genome-scale metabolic model of Fervidobacterium pennivorans DSM 9078. It holds 11 reactions and 5 genes.
The model file names no subsystems; reactions are grouped by the subsystem or pathway that their identifiers have in BiGG, VMH, KEGG or MetaCyc, so a group may be only a fragment of its pathway.

1. L-Isoleucine:2-oxoglutarate aminotransferase (rxn01575_c0), EC 2.6.1.42
   2-Oxoglutarate + L-Isoleucine <=> L-Glutamate + 3MOP  (cytosol)
   Genes: FERPE_RS05295

2. L-Valine:2-oxoglutarate aminotransferase (rxn00903_c0), EC 2.6.1.42, 2.6.1.6
   2-Oxoglutarate + L-Valine <=> L-Glutamate + 3-Methyl-2-oxobutanoate  (cytosol)
   Genes: FERPE_RS05295

3. L-Leucine:2-oxoglutarate aminotransferase (rxn00806_c0), EC 2.6.1.42, 2.6.1.6, 2.6.1.67
   2-Oxoglutarate + L-Leucine <=> L-Glutamate + 4MOP  (cytosol)
   Genes: FERPE_RS05295

4. (S)-3-Hydroxyisobutyryl-CoA hydro-lyase (rxn02949_c0), EC 4.2.1.17
   H2O + Methacrylyl-CoA <=> (S)-3-Hydroxyisobutyryl-CoA  (cytosol)
   Genes: FERPE_RS07130

5. Methylmalonyl-CoA epimerase (rxn01996_c0), EC 5.1.99.1
   L-methylmalonyl-CoA <=> D-methylmalonyl-CoA  (cytosol)
   Genes: FERPE_RS07980

6. (R)-Methylmalonyl-CoA CoA-carbonylmutase (rxn00602_c0), EC 5.4.99.2
   L-methylmalonyl-CoA <=> Succinyl-CoA  (cytosol)
   Genes: FERPE_RS09955

7. acetyl-CoA:propanoyl-CoA 2-C-acetyltransferase (rxn00676_c0), EC 2.3.1.16, 2.3.1.9
   Acetyl-CoA + Propionyl-CoA <=> CoA + 2-Methylacetoacetyl-CoA  (cytosol)
   Genes: FERPE_RS01070

8. (2S,3S)-3-hydroxy-2-methylbutanoyl-CoA:NAD+ oxidoreductase (rxn02933_c0), EC 1.1.1.178, 1.1.1.35
   NADH + H+ + 2-Methylacetoacetyl-CoA => NAD + 2-methyl-3-hydroxy-butyryl-CoA  (cytosol)

9. (2S,3S)-3-Hydroxy-2-methylbutanoyl-CoA hydro-liase (rxn02934_c0), EC 4.2.1.17
   2-methyl-3-hydroxy-butyryl-CoA <=> H2O + Tiglyl-CoA  (cytosol)
   Genes: FERPE_RS07130

10. (S)-3-Hydroxy-3-methylglutaryl-CoA hydro-lyase (trans-3-methylglutaconyl-CoA-forming) (rxn01504_c0), EC 4.2.1.18
   HMG-CoA => H2O + 3-Methylglutaconyl-CoA  (cytosol)

11. 3-Methylcrotonoyl-CoA:carbon-dioxide ligase (ADP-forming) (rxn02889_c0), EC 6.4.1.4
   ADP + Phosphate + H+ + 3-Methylglutaconyl-CoA => ATP + H2CO3 + Dimethylacryloyl-CoA  (cytosol)